One subsystem of Generated by homology with MetaCyc database (JunGeng/Microbiota-D3), a genome-scale metabolic model of Ruminococcus sp.: 3 reactions and 3 genes.

- (R)-3-Hydroxydecanoyl-[acyl-carrier protein] -> O-(S-2E-decenoylpantetheine-4'-phosphoryl)-L-serine residue + H2O in the system. (R)3-hydroxydecenoyl-[acp]-[acyl-carrier protein]hydro-lyase (trans-Delta2-decenoyl-[acyl-carrier-protein]-forming);(R)-3-hydroxydecanoyl-[acp] dehydratase;(3R)-3-hydroxydecanoyl-[acyl-carrier protein] dehydratase;3-hydroxydecanoyl-[acp] dehydrase;(3R)-3-hydroxydecanoyl-[acp] dehydratase;3-hydroxydecanoyl-[acyl-carrier-protein] dehydratase (EC 2.3.1.86, 2.3.1.85, 4.2.1.59), encoded by YP_007783336.1.
- Crotonyl-ACPs + NADH + H+ -> Butyryl-ACP + NAD+ in the system. crotonyl-[acyl-carrier-protein] reductase (NADH);crotonyl-[acp] reductase (EC 1.3.1.9), encoded by YP_007783330.1.
- Acetoacetyl-ACP + NADPH + H+ -> Beta-3-hydroxybutyryl-ACPs + NADP+ in the system. acetoacetyl-[acp] reductase;acetoacyl-[acp] reductase;acetoacetyl-[acyl-carrier-protein]:NADPH+ oxidoreductase;acetoacetyl-[acyl-carrier protein] reductase;3-oxoacyl-[acyl-carrier-protein] reductase (EC 2.3.1.86, 2.3.1.85, 1.1.1.100), encoded by YP_007783332.1.

Subsystem: palmitate biosynthesis II (bacteria and plants)